# Folate biosynthesis - Methylomonas sp. UP202
KEGG pathway meup00790
Organism: Methylomonas sp. UP202 (Prokaryotes > Bacteria > other Gammaproteobacteria > Methylomonas)
The steps and any description are KEGG's general ones. This genome's genes are matched to them by orthology.
Only part of this genome's gene assignments is listed here.
Class: Metabolism > Metabolism of cofactors and vitamins

## Tetrahydrofolate biosynthesis, GTP => THF (module M00126, complete in this genome)
(1) GTP => Formamidopyrimidine nucleoside triphosphate. GTP + H2O <=> Formamidopyrimidine nucleoside triphosphate (R00428, EC 3.5.4.16). Catalysed by GTP cyclohydrolase IA: folE (QC632_04665); GTP cyclohydrolase IB: folE2 (QC632_17035).
(2) Formamidopyrimidine nucleoside triphosphate => 2,5-Diaminopyrimidine nucleoside triphosphate. Formamidopyrimidine nucleoside triphosphate + H2O <=> 2,5-Diaminopyrimidine nucleoside triphosphate + Formate (R05046, EC 3.5.4.16). Catalysed by GTP cyclohydrolase IA: folE; GTP cyclohydrolase IB: folE2.
(3) 2,5-Diaminopyrimidine nucleoside triphosphate <=> 2,5-Diamino-6-(5'-triphosphoryl-3',4'-trihydroxy-2'-oxopentyl)-amino-4-oxopyrimidine (R05048, EC 3.5.4.16). Catalysed by GTP cyclohydrolase IA: folE; GTP cyclohydrolase IB: folE2.
(4) 2,5-Diamino-6-(5'-triphosphoryl-3',4'-trihydroxy-2'-oxopentyl)-amino-4-oxopyrimidine => 7,8-Dihydroneopterin 3'-triphosphate. 7,8-Dihydroneopterin 3'-triphosphate + H2O <=> 2,5-Diamino-6-(5'-triphosphoryl-3',4'-trihydroxy-2'-oxopentyl)-amino-4-oxopyrimidine (R04639, EC 3.5.4.16). Catalysed by GTP cyclohydrolase IA: folE; GTP cyclohydrolase IB: folE2.
(5) 7,8-Dihydroneopterin 3'-triphosphate => Dihydroneopterin phosphate. Reaction R04638.
(6) Dihydroneopterin phosphate => 7,8-Dihydroneopterin. Reaction R04621.
Alternative to steps 5-6: 7,8-Dihydroneopterin 3'-triphosphate => 7,8-Dihydroneopterin. 7,8-Dihydroneopterin 3'-triphosphate + 3 H2O <=> 7,8-Dihydroneopterin + 3 Orthophosphate (R04620, EC 3.1.3.1). Catalysed by alkaline phosphatase: QC632_19340; alkaline phosphatase D: QC632_05215.
(7) 7,8-Dihydroneopterin => 6-(Hydroxymethyl)-7,8-dihydropterin. 7,8-Dihydroneopterin <=> Glycolaldehyde + 6-(Hydroxymethyl)-7,8-dihydropterin (R03504, EC 4.1.2.25). Catalysed by 7,8-dihydroneopterin aldolase/epimerase/oxygenase: folB (QC632_21500).
(8) 6-(Hydroxymethyl)-7,8-dihydropterin => 6-Hydroxymethyl-7,8-dihydropterin diphosphate. ATP + 6-(Hydroxymethyl)-7,8-dihydropterin <=> AMP + 6-Hydroxymethyl-7,8-dihydropterin diphosphate (R03503, EC 2.7.6.3). Catalysed by 2-amino-4-hydroxy-6-hydroxymethyldihydropteridine diphosphokinase: folK (QC632_00645), folK (QC632_21505).
(9) From the product of step 7: 6-(Hydroxymethyl)-7,8-dihydropterin => Dihydropteroate. 6-(Hydroxymethyl)-7,8-dihydropterin + 4-Aminobenzoate <=> Dihydropteroate + H2O (R03066, EC 2.5.1.15). Catalysed by dihydropteroate synthase: folP (QC632_14410).
(10) From the product of step 8: 6-Hydroxymethyl-7,8-dihydropterin diphosphate => Dihydropteroate. 6-Hydroxymethyl-7,8-dihydropterin diphosphate + 4-Aminobenzoate <=> Diphosphate + Dihydropteroate (R03067, EC 2.5.1.15). Catalysed by dihydropteroate synthase: folP.
(11) Dihydropteroate => Dihydrofolate. ATP + Dihydropteroate + L-Glutamate <=> ADP + Orthophosphate + Dihydrofolate (R02237, EC 6.3.2.12, 6.3.2.17). Catalysed by dihydrofolate synthase / folylpolyglutamate synthase: folC (QC632_06495).
(12) Dihydrofolate <=> Tetrahydrofolate. Tetrahydrofolate + NAD+ <=> Dihydrofolate + NADH + H+ (R00936, EC 1.5.1.3). Catalysed by dihydrofolate reductase: QC632_01300. Alternatively: Tetrahydrofolate + NADP+ <=> Dihydrofolate + NADPH + H+ (R00939, EC 1.5.1.3). Catalysed by dihydrofolate reductase: QC632_01300.

## PreQ1 biosynthesis, GTP => 7-Aminomethyl-7-deazaguanine (module M00988, complete in this genome)
(1) GTP => Formamidopyrimidine nucleoside triphosphate. Reaction R00428 (folE, folE2), as in step 1 of module M00126.
(2) Formamidopyrimidine nucleoside triphosphate => 2,5-Diaminopyrimidine nucleoside triphosphate. Reaction R05046 (folE, folE2), as in step 2 of module M00126.
(3) 2,5-Diaminopyrimidine nucleoside triphosphate => 2,5-Diamino-6-(5'-triphosphoryl-3',4'-trihydroxy-2'-oxopentyl)-amino-4-oxopyrimidine. Reaction R05048 (folE, folE2), as in step 3 of module M00126.
(4) 2,5-Diamino-6-(5'-triphosphoryl-3',4'-trihydroxy-2'-oxopentyl)-amino-4-oxopyrimidine => 7,8-Dihydroneopterin 3'-triphosphate. Reaction R04639 (folE, folE2), as in step 4 of module M00126.
(5) 7,8-Dihydroneopterin 3'-triphosphate => 6-Carboxy-5,6,7,8-tetrahydropterin. 7,8-Dihydroneopterin 3'-triphosphate + H2O <=> 6-Carboxy-5,6,7,8-tetrahydropterin + Acetaldehyde + Triphosphate (R09959, EC 4.1.2.50). Catalysed by 6-pyruvoyltetrahydropterin/6-carboxytetrahydropterin synthase: QC632_10195.
(6) 6-Carboxy-5,6,7,8-tetrahydropterin => 7-Carboxy-7-carbaguanine. 6-Carboxy-5,6,7,8-tetrahydropterin <=> 7-Carboxy-7-carbaguanine + Ammonia (R10002, EC 4.3.99.3). Catalysed by 7-carboxy-7-deazaguanine synthase: queE (QC632_20270).
(7) 7-Carboxy-7-carbaguanine => 7-Cyano-7-carbaguanine. 2 ATP + Ammonia + 7-Carboxy-7-carbaguanine <=> 2 AMP + 2 Diphosphate + 7-Cyano-7-carbaguanine (R09978, EC 6.3.4.20). Catalysed by 7-cyano-7-deazaguanine synthase: queC (QC632_20265).
(8) 7-Cyano-7-carbaguanine => 7-Aminomethyl-7-carbaguanine. 7-Aminomethyl-7-carbaguanine + 2 NADP+ <=> 7-Cyano-7-carbaguanine + 2 NADPH + 2 H+ (R07605, EC 1.7.1.13). Catalysed by 7-cyano-7-deazaguanine reductase: queF (QC632_09700).

## Molybdenum cofactor biosynthesis, GTP => molybdenum cofactor (module M00880, complete in this genome)
(1) GTP => (8S)-3',8-Cyclo-7,8-dihydroguanosine 5'-triphosphate. GTP + S-Adenosyl-L-methionine + Reduced acceptor <=> (8S)-3',8-Cyclo-7,8-dihydroguanosine 5'-triphosphate + 5'-Deoxyadenosine + L-Methionine + Acceptor (R09394, EC 4.1.99.22). Catalysed by GTP 3',8-cyclase: moaA (QC632_22900).
(2) (8S)-3',8-Cyclo-7,8-dihydroguanosine 5'-triphosphate => Precursor Z. (8S)-3',8-Cyclo-7,8-dihydroguanosine 5'-triphosphate + H2O <=> Precursor Z + Diphosphate (R11372, EC 4.6.1.17). Catalysed by cyclic pyranopterin monophosphate synthase: moaC (QC632_00355).
(3) Precursor Z => Molybdopterin. Precursor Z + 2 Thiocarboxy-[sulfur-carrier protein] <=> Molybdopterin + 2 Sulfur-carrier protein (R09395, EC 2.8.1.12). Catalysed by molybdopterin synthase catalytic subunit: QC632_00345.
(4) Molybdopterin => Adenylated molybdopterin. ATP + Molybdopterin <=> Diphosphate + Adenylated molybdopterin (R09726, EC 2.7.7.75). Catalysed by molybdopterin adenylyltransferase: moaB (QC632_22720).
(5) Adenylated molybdopterin => Molybdoenzyme molybdenum cofactor. Adenylated molybdopterin + Molybdate <=> Molybdoenzyme molybdenum cofactor + AMP + H2O (R09735, EC 2.10.1.1). Catalysed by molybdopterin molybdotransferase: QC632_15915.

## Further reactions
GTP => 2,5-Diamino-6-(5-phospho-D-ribosylamino)pyrimidin-4(3H)-one. GTP + 4 H2O <=> Formate + 2,5-Diamino-6-(5-phospho-D-ribosylamino)pyrimidin-4(3H)-one + 2 Orthophosphate (R00425, EC 3.5.4.25). Catalysed by GTP cyclohydrolase II: ribA (QC632_24055); 3,4-dihydroxy 2-butanone 4-phosphate synthase / GTP cyclohydrolase II: ribBA (QC632_06555).
7,8-Dihydroneopterin 3'-triphosphate => 6-Pyruvoyltetrahydropterin. 7,8-Dihydroneopterin 3'-triphosphate <=> 6-Pyruvoyltetrahydropterin + Triphosphate (R04286, EC 4.2.3.12). Catalysed by 6-pyruvoyltetrahydropterin/6-carboxytetrahydropterin synthase: QC632_10195.
7,8-Dihydroneopterin => 7,8-Dihydroxanthopterin. 7,8-Dihydroneopterin + Oxygen <=> 7,8-Dihydroxanthopterin + Formate + Glycolaldehyde (R11037, EC 1.13.11.81). Catalysed by 7,8-dihydroneopterin aldolase/epimerase/oxygenase: folB.
7,8-Dihydroneopterin <=> 7,8-Dihydromonapterin (R11073, EC 5.1.99.8). Catalysed by 7,8-dihydroneopterin aldolase/epimerase/oxygenase: folB.
Dihydrofolate <=> Folate. Dihydrofolate + NAD+ <=> Folate + NADH + H+ (R02235, EC 1.5.1.3). Catalysed by dihydrofolate reductase: QC632_01300.
Folate => Tetrahydrofolate. Tetrahydrofolate + 2 NAD+ <=> Folate + 2 NADH + 2 H+ (R00937, EC 1.5.1.3). Catalysed by dihydrofolate reductase: QC632_01300.
Tetrahydrofolate <=> THF-L-glutamate. ATP + Tetrahydrofolate + L-Glutamate <=> ADP + Orthophosphate + THF-L-glutamate (R00942, EC 6.3.2.17). Catalysed by dihydrofolate synthase / folylpolyglutamate synthase: folC.
Folate => Tetrahydrofolate. Tetrahydrofolate + 2 NADP+ <=> Folate + 2 NADPH + 2 H+ (R00940, EC 1.5.1.3). Catalysed by dihydrofolate reductase: QC632_01300.
Dihydrofolate <=> Folate. Dihydrofolate + NADP+ <=> Folate + NADPH + H+ (R02236, EC 1.5.1.3). Catalysed by dihydrofolate reductase: QC632_01300.
4a-Hydroxytetrahydrobiopterin => Dihydrobiopterin. 4a-Hydroxytetrahydrobiopterin <=> Dihydrobiopterin + H2O (R04734, EC 4.2.1.96). Catalysed by 4a-hydroxytetrahydrobiopterin dehydratase: QC632_06020.
7,8-Dihydrobiopterin => Tetrahydrobiopterin. Tetrahydrobiopterin + NADP+ <=> 7,8-Dihydrobiopterin + NADPH + H+ (R11765, EC 1.5.1.3, 1.5.1.33). Catalysed by dihydrofolate reductase: QC632_01300; pteridine reductase: QC632_21510.
Molybdoenzyme molybdenum cofactor => Guanylyl molybdenum cofactor. Molybdoenzyme molybdenum cofactor + GTP <=> Guanylyl molybdenum cofactor + Diphosphate (R11581, EC 2.7.7.77). Catalysed by molybdenum cofactor guanylyltransferase: mobA (QC632_09770).
Molybdoenzyme molybdenum cofactor => Cytidylyl molybdenum cofactor. Molybdoenzyme molybdenum cofactor + CTP <=> Cytidylyl molybdenum cofactor + Diphosphate (R11582, EC 2.7.7.76). Catalysed by molybdenum cofactor cytidylyltransferase: QC632_00950.
Chorismate => 4-Amino-4-deoxychorismate. Chorismate + L-Glutamine <=> 4-Amino-4-deoxychorismate + L-Glutamate (R01716, EC 2.6.1.85). Catalysed by para-aminobenzoate synthetase component I: pabB (QC632_11125).
4-Amino-4-deoxychorismate => 4-Aminobenzoate. 4-Amino-4-deoxychorismate <=> 4-Aminobenzoate + Pyruvate (R05553, EC 4.1.3.38). Catalysed by 4-amino-4-deoxychorismate lyase: pabC (QC632_15650).
Biopterin => Tetrahydrobiopterin. Tetrahydrobiopterin + 2 NADP+ <=> Biopterin + 2 NADPH + 2 H+ (R01812, EC 1.5.1.33). Catalysed by pteridine reductase: QC632_21510.
5,6,7,8-Tetrahydromethanopterin => Tetrahydrosarcinapterin. ATP + 5,6,7,8-Tetrahydromethanopterin + L-Glutamate <=> ADP + Orthophosphate + Tetrahydrosarcinapterin (R09594, EC 6.3.2.33). Catalysed by tetrahydromethanopterin:alpha-L-glutamate ligase: QC632_16100.
7,8-Dihydromethanopterin => 5,6,7,8-Tetrahydromethanopterin. 5,6,7,8-Tetrahydromethanopterin + Acceptor <=> 7,8-Dihydromethanopterin + Reduced acceptor (R10802, EC 1.5.99.15). Catalysed by dihydromethanopterin reductase (acceptor): QC632_14305.
5-Phospho-alpha-D-ribose 1-diphosphate + 4-Hydroxybenzoate => 4-(beta-D-Ribofuranosyl)phenol 5'-phosphate. 5-Phospho-alpha-D-ribose 1-diphosphate + 4-Hydroxybenzoate <=> 4-(beta-D-Ribofuranosyl)phenol 5'-phosphate + CO2 + Diphosphate (R11102, EC 2.4.2.54). Catalysed by beta-ribofuranosylaminobenzene 5'-phosphate synthase: QC632_14025.
Biopterin => 7,8-Dihydrobiopterin. 7,8-Dihydrobiopterin + NADP+ <=> Biopterin + NADPH + H+ (R12644, EC 1.5.1.33). Catalysed by pteridine reductase: QC632_21510.
THF-polyglutamate <=> THF-polyglutamate. ATP + THF-polyglutamate(n) + L-Glutamate <=> ADP + Orthophosphate + THF-polyglutamate(n+1) (R04241, EC 6.3.2.17). Catalysed by dihydrofolate synthase / folylpolyglutamate synthase: folC.

## Modules complete in this genome
Tetrahydrofolate biosynthesis, GTP => THF (M00126)
Molybdenum cofactor biosynthesis, GTP => molybdenum cofactor (M00880)
PreQ1 biosynthesis, GTP => 7-Aminomethyl-7-deazaguanine (M00988)
